Arnold2014_WT_Cntl_Loopless_tpt1 (HAHerrmann/FluxSamplingCol0Fum2): glutamate synthesis
Organism: Arabidopsis thaliana
7 reactions and 9 genes.

1. Glu synthase (GluSNADP_h), EC 1.4.1.13
   NADPH + H+, proton + Glutamine + alpha-Ketoglutarate, 2-Oxoglutarate → 2 Glutamate + NADP+  (chloroplast)
   Genes: GLT1 [AT5G53460] Closed in the default model.

2. Glnase_c, EC 3.5.1.2
   Glutamine + H2O, water → Glutamate + Ammonia  (cytosol)
   Genes: PDX2 [AT5G60540] Closed in the default model.

3. Glu dehydrogenase (GluDH3NADP_c), EC 1.4.1.4
   H2O, water + NADP+ + Glutamate ⇌ Ammonia + NADPH + alpha-Ketoglutarate, 2-Oxoglutarate  (cytosol)
   Genes: AT1G51720

4. Glu synthase (GluSNAD_h), EC 1.4.1.14
   H+, proton + Glutamine + alpha-Ketoglutarate, 2-Oxoglutarate + NADH → 2 Glutamate + NAD+  (chloroplast)
   Genes: GLT1 [AT5G53460] Closed in the default model.

5. Glu synthase (FeS-Fd) (GluSFd_h), EC 1.4.7.1
   Glutamine + 2 H+, proton + 2 Reduced ferredoxin + alpha-Ketoglutarate, 2-Oxoglutarate → 2 Oxidized ferredoxin + 2 Glutamate  (chloroplast)
   Genes: GLU1 [AT5G04140] or GLU2 [AT2G41220]

6. Glu dehydrogenase (GluDH1NAD_m), EC 1.4.1.3
   NADH + alpha-Ketoglutarate, 2-Oxoglutarate + Ammonia + H+, proton → NAD+ + H2O, water + Glutamate  (mitochondrion)
   Genes: 6*(GDH1 [AT5G18170] or GDH2 [AT5G07440] or GDH3 [AT3G03910]) Closed in the default model.

7. Glu dehydrogenase (GluDH1NADP_m), EC 1.4.1.3
   NADPH + alpha-Ketoglutarate, 2-Oxoglutarate + Ammonia + H+, proton → NADP+ + H2O, water + Glutamate  (mitochondrion)
   Genes: 6*(GDH1 [AT5G18170] or GDH2 [AT5G07440] or GDH3 [AT3G03910]) Closed in the default model.